One subsystem of 1307442.5 (emmamglass/Bacterial_Pathogens_GENRE_Database), a genome-scale metabolic model of Fusobacterium hwasookii ChDC F174: 7 reactions and 6 genes.
The model file names no subsystems; reactions are grouped by the subsystem or pathway that their identifiers have in BiGG, VMH, KEGG or MetaCyc, so a group may be only a fragment of its pathway.
Identifiers like psl:Psta_4204 are KEGG genes, often of other species, which seem to stand in for this genome's matching genes.

1. L-Gulono-1,4-lactone lactonohydrolase, EC 3.1.1.17, 3.1.1.25
   L-Gulonolactone + H2O <=> Gulonate + H+  (cytosol)
   Genes: psl:Psta_4204

2. D-Glucuronolactone:NAD+ oxidoreductase, EC 1.2.1.3
   Glucurone + 2 H2O + NAD <=> D-Glucarate + NADH + 3 H+  (cytosol)
   Genes: fhw:RN87_05310

3. D-Glucarate hydro-lyase, EC 4.2.1.40
   D-Glucarate <=> 5-Dehydro-4-deoxy-D-glucarate + H2O  (cytosol)
   Genes: fhw:RN87_10285

4. D-glucarate hydro-lyase, EC 4.2.1.40
   D-Glucarate <=> 2-Dehydro-3-deoxy-D-glucarate + H2O  (cytosol)
   Genes: fhw:RN87_10285

5. D-galactarate hydro-lyase, EC 4.2.1.42
   D-Mucic acid => H2O + 5-Dehydro-4-deoxy-D-glucarate  (cytosol)
   Genes: fhw:RN87_10305

6. rxn07486, EC 2.7.1.69
   L-Ascorbate + Protein N-pros-phosphohistidine <=> L-Ascorbate 6-phosphate + Protein histidine  (cytosol)
   Genes: eav:EH197_03245

7. L-ascorbate 6-phosphate lactonase, EC 3.1.1.-
   L-Ascorbate 6-phosphate + H2O <=> 3-keto-L-gulonate-6-phosphate  (cytosol)
   Genes: dzc:W909_18380

Subsystem: Ascorbate and aldarate metabolism